Vancomycin resistance - Methanothermobacter sp. KEPCO-1
KEGG pathway metk01502
Organism: Methanothermobacter sp. KEPCO-1 (Prokaryotes > Archaea > Methanobacteriota > Methanothermobacter)
Genes are placed on KEGG's reference pathway by orthology. The organism may not use every step.
Only part of this genome's gene assignments is listed here.
Class: Human Diseases > Drug resistance: antimicrobial

Vancomycin (VCM) is a glycopeptide antibiotic agent that inhibits the synthesis of peptidolgycan in the production of bacterial cell walls. It is active in most Gram-positive bacteria and acts by binding to the D-Ala-D-Ala C-terminus of pentapeptide, thus blocking the addition of subunits to the peptidoglycan backbone. The resistance to VCM was first described among enterococci in the late 1980s in Europe. Subsequently, vancomycin-resistant enteococci (VRE) have been observed in many countries. The genes encoding resistance are carried on plasmids that can tranfer themselves from cell to cell and on tranponsons that can jump from plamids to the chromosome. Up to now, at least six resistance operon types are characterized, namely VanA, VanB, VanC, VanD, VanE and VanG. The VanA and VanB operons are detected on plasmids or in the chromosome, whereas the rest are found in the chromosome. In addition, Streptomyces, which is non-pathogenic, non-glycopeptide-producing actinomycete, also shows high-level resistance to VCM. In Streptomyces, novel genes (vanK and vanJ) are characterized with no counterparts found in the resistance clusters of pathogenic bacteria. The expression of vancomycin resistance pathway is induced by the VanS-VanR two component system, and D-Ala-D-Lac or D-Ala-D-Ser dipsipeptides are formed in place of D-Ala-D-Ala dipeptide. Thus, VCM cannot bind to pentadepsipeptide[D-Lac] or pentadepsipeptide[D-Ser]. The D-Ala-D-Lac variation shows high levels of resistance to VCM, especially in VanA type, wheras the D-Ala-D-Ser variation shows low levels of resistance. The modified pepidoglycan can interact with cross-linking enzymes (PBPs), thus cell wall is successfully formed.

[Genes]
* FVF72_03405: UDP-N-acetylglucosamine--N-acetylmuramyl-(pentapeptide) pyrophosphoryl-undecaprenol N-acetylglucosamine transferase [K02563; EC 2.4.1.227]
